# Phosphatidylethanolamine Biosynthesis PE(18:1(9Z)/20:3(5Z,8Z,11Z)) (SMP0082424, PW083442)

Organism: Bos taurus
Category: Metabolic
Propagated by homology from PW016145

## Summary
Phosphatidylethanolamines (PE) are a class of phospholipids that incorporate a phosphoric acid headgroup into a diacylglycerol backbone. They are the second most abundant phospholipid in eukaryotic cell membranes, and contrary to phosphatidylcholine, it is concentrated with phosphatidylserine in the cell membrane's inner leaflet. In the visualization, all enzymes that are dark green in colour are membrane-localized. The first pathway synthesizes phosphatidylethanolamine from ethanolamine via the Kennedy pathway. First, the cytosol-localized enzyme choline/ethanolamine kinase catalyzes the conversion of choline into phosphocholine. Second, choline-phosphate cytidylyltransferase, localized to the endoplasmic reticulum membrane, catalyzes the conversion of phosphocholine to CDP-choline. Last, choline/ethanolaminephosphotransferase catalyzes phosphatidylcholine biosynthesis from CDP-choline. It requires either magnesium or manganese ions as cofactors. Phosphatidylethanolamine is also synthesized from phosphatidylserine at the mitochondrial inner membrane by phosphatidylserine decarboxylase. Phosphatidylserine, itself, is synthesized using a base-exchange reaction with phosphatidylcholine. This reaction is catalyzed by phosphatidylserine synthase which is located in the endoplasmic reticulum membrane.

## Steps
1. L-Serine + PC(18:1(9Z)/20:3(5Z,8Z,11Z)) => PS(18:1(9Z)/20:3(5Z,8Z,11Z)) + Choline; enzyme: Phosphatidylserine synthase 1 (PTDSS1); EC 2.7.8.-
2. Transport: PS(18:1(9Z)/20:3(5Z,8Z,11Z)) [Endoplasmic Reticulum Membrane] => PS(18:1(9Z)/20:3(5Z,8Z,11Z)) [Mitochondrial Inner Membrane]
3. PS(18:1(9Z)/20:3(5Z,8Z,11Z)) => PE(18:1(9Z)/20:3(5Z,8Z,11Z)) + Carbon dioxide; enzyme: Phosphatidylserine decarboxylase proenzyme, mitochondrial (PISD)
4. Transport: PE(18:1(9Z)/20:3(5Z,8Z,11Z)) [Endoplasmic Reticulum Membrane] => PE(18:1(9Z)/20:3(5Z,8Z,11Z)) [Mitochondrial Inner Membrane]
5. Ethanolamine + Adenosine triphosphate => Adenosine diphosphate + Hydrogen Ion + O-Phosphoethanolamine; enzyme: Choline kinase alpha (CHKA); EC 2.7.1.82
6. Cytidine triphosphate + O-Phosphoethanolamine => CDP-Ethanolamine + Pyrophosphate; enzyme: Ethanolamine-phosphate cytidylyltransferase (PCYT2); EC 2.7.7.14
7. DG(18:1(9Z)/20:3(5Z,8Z,11Z)/0:0) + CDP-Ethanolamine => Cytidine monophosphate + PE(18:1(9Z)/20:3(5Z,8Z,11Z)); enzyme: Ethanolaminephosphotransferase 1 (SELENOI)

## Linked pathways
Phosphatidylcholine Biosynthesis via PC(18:1(9Z)/20:3(5Z,8Z,11Z))

## Proteins
Phosphatidylserine decarboxylase proenzyme, mitochondrial (PISD, Q58DH2); Ethanolamine-phosphate cytidylyltransferase (PCYT2, Q5EA75); Choline kinase alpha (CHKA, F1MI39); Phosphatidylserine synthase 1 (PTDSS1, Q2KHY9); Ethanolaminephosphotransferase 1 (SELENOI, Q17QM4)

## Metabolites
Adenosine diphosphate; Adenosine triphosphate; CDP-Ethanolamine; Carbon dioxide; Choline; Cytidine monophosphate; Cytidine triphosphate; DG(18:1(9Z)/20:3(5Z,8Z,11Z)/0:0); Ethanolamine; Hydrogen Ion; L-Serine; O-Phosphoethanolamine; PC(18:1(9Z)/20:3(5Z,8Z,11Z)); PE(18:1(9Z)/20:3(5Z,8Z,11Z)); PS(18:1(9Z)/20:3(5Z,8Z,11Z)); Pyrophosphate